Pathway: Biosynthesis of cofactors - Vibrio diabolicus (part 2 of 2)
KEGG pathway vdb01240
Organism: Vibrio diabolicus (Prokaryotes > Bacteria > other Gammaproteobacteria > Vibrio)
Derived from the reference map by orthology, which does not show that the pathway is active here.

Biotin biosynthesis, pimeloyl-ACP/CoA => biotin (module M00123, complete in this genome)
Step 1: Pimeloyl-[acyl-carrier protein] => 8-Amino-7-oxononanoate. Pimeloyl-[acyl-carrier protein] + L-Alanine <=> 8-Amino-7-oxononanoate + Acyl-carrier protein + CO2 (R10124, EC 2.3.1.47). Catalysed by 8-amino-7-oxononanoate synthase: bioF (AL552_13860).
Step 2: New starting compound: Pimeloyl-CoA => 8-Amino-7-oxononanoate. Pimeloyl-CoA + L-Alanine <=> 8-Amino-7-oxononanoate + CoA + CO2 (R03210, EC 2.3.1.47). Catalysed by 8-amino-7-oxononanoate synthase: bioF.
Step 3: 8-Amino-7-oxononanoate => 7,8-Diaminononanoate. S-Adenosyl-L-methionine + 8-Amino-7-oxononanoate <=> S-Adenosyl-4-methylthio-2-oxobutanoate + 7,8-Diaminononanoate (R03231, EC 2.6.1.62). Catalysed by adenosylmethionine---8-amino-7-oxononanoate aminotransferase: AL552_13850.
Step 4: 7,8-Diaminononanoate => Dethiobiotin. ATP + 7,8-Diaminononanoate + CO2 <=> ADP + Orthophosphate + Dethiobiotin (R03182, EC 6.3.3.3). Catalysed by dethiobiotin synthetase: bioD (AL552_13870).
Step 5: Dethiobiotin => Biotin. Dethiobiotin + Sulfur donor + 2 S-Adenosyl-L-methionine + 2 e- + 2 H+ <=> Biotin + 2 L-Methionine + 2 5'-Deoxyadenosine (R01078, EC 2.8.1.6). Catalysed by biotin synthase: bioB (AL552_13855).

Molybdenum cofactor biosynthesis, GTP => molybdenum cofactor (module M00880, complete in this genome)
Step 1: GTP => (8S)-3',8-Cyclo-7,8-dihydroguanosine 5'-triphosphate. GTP + S-Adenosyl-L-methionine + Reduced acceptor <=> (8S)-3',8-Cyclo-7,8-dihydroguanosine 5'-triphosphate + 5'-Deoxyadenosine + L-Methionine + Acceptor (R09394, EC 4.1.99.22). Catalysed by GTP 3',8-cyclase: AL552_19125.
Step 2: (8S)-3',8-Cyclo-7,8-dihydroguanosine 5'-triphosphate => Precursor Z. (8S)-3',8-Cyclo-7,8-dihydroguanosine 5'-triphosphate + H2O <=> Precursor Z + Diphosphate (R11372, EC 4.6.1.17). Catalysed by cyclic pyranopterin monophosphate synthase: moaC (AL552_19115).
Step 3: Precursor Z => Molybdopterin. Precursor Z + 2 Thiocarboxy-[sulfur-carrier protein] <=> Molybdopterin + 2 Sulfur-carrier protein (R09395, EC 2.8.1.12). Catalysed by molybdopterin synthase catalytic subunit: AL552_19105.
Step 4: Molybdopterin => Adenylated molybdopterin. ATP + Molybdopterin <=> Diphosphate + Adenylated molybdopterin (R09726, EC 2.7.7.75). Catalysed by molybdopterin adenylyltransferase: moaB (AL552_19120).
Step 5: Adenylated molybdopterin => Molybdoenzyme molybdenum cofactor. Adenylated molybdopterin + Molybdate <=> Molybdoenzyme molybdenum cofactor + AMP + H2O (R09735, EC 2.10.1.1). Catalysed by molybdopterin molybdotransferase: AL552_05580, AL552_16265.

Adenine ribonucleotide biosynthesis, IMP => ADP,ATP (module M00049, complete in this genome)
Step 1: IMP => N6-(1,2-Dicarboxyethyl)-AMP. GTP + IMP + L-Aspartate <=> GDP + Orthophosphate + N6-(1,2-Dicarboxyethyl)-AMP (R01135, EC 6.3.4.4). Catalysed by adenylosuccinate synthase: AL552_04745, AL552_22890.
Step 2: N6-(1,2-Dicarboxyethyl)-AMP => AMP. N6-(1,2-Dicarboxyethyl)-AMP <=> Fumarate + AMP (R01083, EC 4.3.2.2). Catalysed by adenylosuccinate lyase: AL552_13925.
Step 3: AMP => ADP. ATP + AMP <=> 2 ADP (R00127, EC 2.7.4.3). Catalysed by adenylate kinase: AL552_12500.
Step 4: ADP => ATP. ATP + NDP <=> ADP + Nucleoside triphosphate (R00331, EC 2.7.4.6). Catalysed by nucleoside-diphosphate kinase: AL552_11370.

C1-unit interconversion, prokaryotes (module M00140, complete in this genome)
Step 1: Tetrahydrofolate => 5,10-Methylenetetrahydrofolate. 5,10-Methylenetetrahydrofolate + Glycine + H2O <=> Tetrahydrofolate + L-Serine (R00945, EC 2.1.2.1). Catalysed by glycine hydroxymethyltransferase: glyA (AL552_06725), glyA (AL552_11870).
Step 2: 5,10-Methylenetetrahydrofolate <=> 5,10-Methenyltetrahydrofolate. 5,10-Methylenetetrahydrofolate + NADP+ <=> 5,10-Methenyltetrahydrofolate + NADPH (R01220, EC 1.5.1.5). Catalysed by methylenetetrahydrofolate dehydrogenase (NADP+) / methenyltetrahydrofolate cyclohydrolase: AL552_12780.
Step 3: 5,10-Methenyltetrahydrofolate <=> 10-Formyltetrahydrofolate. 5,10-Methenyltetrahydrofolate + H2O <=> 10-Formyltetrahydrofolate + H+ (R01655, EC 3.5.4.9). Catalysed by methylenetetrahydrofolate dehydrogenase (NADP+) / methenyltetrahydrofolate cyclohydrolase: AL552_12780.
Step 4: 10-Formyltetrahydrofolate => Tetrahydrofolate. Tetrahydrofolate + Formate + ATP <=> ADP + Orthophosphate + 10-Formyltetrahydrofolate (R00943, EC 6.3.4.3). Catalysed by formate--tetrahydrofolate ligase: AL552_06870.

Lipoic acid biosynthesis, plants and bacteria, octanoyl-ACP => dihydrolipoyl-E2/H (module M00881, complete in this genome)
Step 1: Octanoyl-[acp] => [Lipoyl-carrier protein E2]-N6-octanoyl-L-lysine. Octanoyl-[acp] + Lipoyl-carrier protein E2 <=> [Lipoyl-carrier protein E2]-N6-octanoyl-L-lysine + Acyl-carrier protein (R12427, EC 2.3.1.181). Catalysed by lipoyl(octanoyl) transferase: AL552_11885.
Step 2: [Lipoyl-carrier protein E2]-N6-octanoyl-L-lysine => Enzyme N6-(dihydrolipoyl)lysine. [Lipoyl-carrier protein E2]-N6-octanoyl-L-lysine + [Fe-S] cluster scaffold protein carrying a [4Fe-4S]2+ cluster + 2 S-Adenosyl-L-methionine + 2 Reduced [2Fe-2S] ferredoxin + 8 H+ <=> Enzyme N6-(dihydrolipoyl)lysine + [Fe-S] cluster scaffold protein + 2 Hydrogen sulfide + 4 Fe2+ + 2 L-Methionine + 2 5'-Deoxyadenosine + 2 Oxidized [2Fe-2S] ferredoxin (R12423, EC 2.8.1.8). Catalysed by lipoyl synthase: lipA (AL552_11880).
Step 3: From the substrate of step 1: Octanoyl-[acp] => [Glycine cleavage system H]-N6-octanoyl-L-lysine. Octanoyl-[acp] + Glycine cleavage system H <=> [Glycine cleavage system H]-N6-octanoyl-L-lysine + Acyl-carrier protein (R12428, EC 2.3.1.181). Catalysed by lipoyl(octanoyl) transferase: AL552_11885.
Step 4: [Glycine cleavage system H]-N6-octanoyl-L-lysine => Dihydrolipoylprotein. [Glycine cleavage system H]-N6-octanoyl-L-lysine + [Fe-S] cluster scaffold protein carrying a [4Fe-4S]2+ cluster + 2 S-Adenosyl-L-methionine + 2 Reduced [2Fe-2S] ferredoxin + 8 H+ <=> Dihydrolipoylprotein + [Fe-S] cluster scaffold protein + 2 Hydrogen sulfide + 4 Fe2+ + 2 L-Methionine + 2 5'-Deoxyadenosine + 2 Oxidized [2Fe-2S] ferredoxin (R12424, EC 2.8.1.8). Catalysed by lipoyl synthase: lipA.

Glutathione biosynthesis, glutamate => glutathione (module M00118, complete in this genome)
Step 1: L-Glutamate => gamma-L-Glutamyl-L-cysteine. ATP + L-Glutamate + L-Cysteine <=> ADP + Orthophosphate + gamma-L-Glutamyl-L-cysteine (R00894, EC 6.3.2.2). Catalysed by glutamate---cysteine ligase: AL552_21335.
Step 2: gamma-L-Glutamyl-L-cysteine => Glutathione. ATP + gamma-L-Glutamyl-L-cysteine + Glycine <=> ADP + Orthophosphate + Glutathione (R00497, EC 6.3.2.3). Catalysed by glutathione synthase: AL552_21760.

Cobalamin biosynthesis, cobyrinate a,c-diamide => cobalamin (module M00122, partly present)
Step 1: Cob(II)yrinate a,c diamide => Adenosyl cobyrinate a,c diamide. 2 ATP + 2 Cob(II)yrinate a,c diamide + [Reduced NADPH---hemoprotein reductase] <=> 2 Triphosphate + 2 Adenosyl cobyrinate a,c diamide + [Oxidized NADPH---hemoprotein reductase] (R12184, EC 2.5.1.17). Catalysed by cob(I)alamin adenosyltransferase: cobO (AL552_18955).
Step 2: Adenosyl cobyrinate a,c diamide => Adenosyl cobyrinate hexaamide. Adenosyl cobyrinate a,c diamide + 4 L-Glutamine + 4 ATP + 4 H2O <=> Adenosyl cobyrinate hexaamide + 4 L-Glutamate + 4 Orthophosphate + 4 ADP (R05225, EC 6.3.5.10). Catalysed by adenosylcobyric acid synthase: AL552_07325.
Step 3: Adenosyl cobyrinate hexaamide => Adenosyl cobinamide. ATP + Adenosyl cobyrinate hexaamide + (R)-1-Aminopropan-2-ol <=> ADP + Orthophosphate + Adenosyl cobinamide (R07302, EC 6.3.1.10). Catalysed by adenosylcobinamide-phosphate synthase: AL552_10700.
Step 4: Adenosyl cobinamide => Adenosyl cobinamide phosphate. Adenosyl cobinamide + ATP <=> Adenosyl cobinamide phosphate + ADP (R05221, EC 2.7.1.156). Catalysed by adenosylcobinamide kinase / adenosylcobinamide-phosphate guanylyltransferase: AL552_14765. Alternatively: Adenosyl cobinamide + GTP <=> Adenosyl cobinamide phosphate + GDP (R06558, EC 2.7.1.156). Catalysed by adenosylcobinamide kinase / adenosylcobinamide-phosphate guanylyltransferase: AL552_14765.
Alternative to steps 3-4: Adenosyl cobyrinate hexaamide => Adenosyl cobinamide phosphate. Adenosyl cobyrinate hexaamide + D-1-Aminopropan-2-ol O-phosphate + ATP <=> Adenosyl cobinamide phosphate + ADP + Orthophosphate (R06529, EC 6.3.1.10). Catalysed by adenosylcobinamide-phosphate synthase: AL552_10700.
Step 5: Adenosyl cobinamide phosphate => Adenosine-GDP-cobinamide. Adenosyl cobinamide phosphate + GTP <=> Adenosine-GDP-cobinamide + Diphosphate (R05222, EC 2.7.7.62). Catalysed by adenosylcobinamide kinase / adenosylcobinamide-phosphate guanylyltransferase: AL552_14765.
Step 6: New starting compound: Dimethylbenzimidazole => N1-(5-Phospho-alpha-D-ribosyl)-5,6-dimethylbenzimidazole. Nicotinate D-ribonucleotide + Dimethylbenzimidazole <=> Nicotinate + N1-(5-Phospho-alpha-D-ribosyl)-5,6-dimethylbenzimidazole + H+ (R04148, EC 2.4.2.21). Catalysed by nicotinate-nucleotide--dimethylbenzimidazole phosphoribosyltransferase: cobT (AL552_14755).
Step 7: N1-(5-Phospho-alpha-D-ribosyl)-5,6-dimethylbenzimidazole => alpha-Ribazole. Reaction R04594. No gene is listed for this step.
Step 8: Adenosine-GDP-cobinamide + alpha-Ribazole => Cobamide coenzyme. Cobamide coenzyme + GMP <=> Adenosine-GDP-cobinamide + alpha-Ribazole (R05223, EC 2.7.8.26). Catalysed by adenosylcobinamide-GDP ribazoletransferase: AL552_14760.

Pimeloyl-ACP biosynthesis, BioC-BioH pathway, malonyl-ACP => pimeloyl-ACP (module M00572, partly present)
Step 1: Malonyl-[acyl-carrier protein] => Malonyl-[acp] methyl ester. S-Adenosyl-L-methionine + Malonyl-[acyl-carrier protein] <=> S-Adenosyl-L-homocysteine + Malonyl-[acp] methyl ester (R09543, EC 2.1.1.197). Catalysed by malonyl-CoA O-methyltransferase: bioC (AL552_13865).
Step 2: Malonyl-[acp] methyl ester => 3-Ketoglutaryl-[acp] methyl ester. Malonyl-[acp] methyl ester + Malonyl-[acyl-carrier protein] <=> 3-Ketoglutaryl-[acp] methyl ester + CO2 + Acyl-carrier protein (R10115, EC 2.3.1.179, 2.3.1.41). Catalysed by 3-oxoacyl-[acyl-carrier-protein] synthase I: AL552_12810, AL552_19550; 3-oxoacyl-[acyl-carrier-protein] synthase II: AL552_12795, AL552_18885.
Step 3: 3-Ketoglutaryl-[acp] methyl ester => 3-Hydroxyglutaryl-[acp] methyl ester. 3-Ketoglutaryl-[acp] methyl ester + NADPH + H+ <=> 3-Hydroxyglutaryl-[acp] methyl ester + NADP+ (R10116, EC 1.1.1.100). Catalysed by 3-oxoacyl-[acyl-carrier protein] reductase: fabG (AL552_00060), AL552_04960, fabG (AL552_06025), AL552_12800, AL552_15425, fabG (AL552_18895).
Step 4: 3-Hydroxyglutaryl-[acp] methyl ester => Enoylglutaryl-[acp] methyl ester. 3-Hydroxyglutaryl-[acp] methyl ester <=> Enoylglutaryl-[acp] methyl ester + H2O (R10117, EC 4.2.1.59). Catalysed by 3-hydroxyacyl-[acyl-carrier-protein] dehydratase: fabZ (AL552_20125).
Step 5: Enoylglutaryl-[acp] methyl ester => Glutaryl-[acp] methyl ester. Reaction R10118. No gene is listed for this step.
Step 6: Glutaryl-[acp] methyl ester => 3-Ketopimeloyl-[acp] methyl ester. Glutaryl-[acp] methyl ester + Malonyl-[acyl-carrier protein] <=> 3-Ketopimeloyl-[acp] methyl ester + CO2 + Acyl-carrier protein (R10119, EC 2.3.1.179, 2.3.1.41). Catalysed by 3-oxoacyl-[acyl-carrier-protein] synthase I: AL552_12810, AL552_19550; 3-oxoacyl-[acyl-carrier-protein] synthase II: AL552_12795, AL552_18885.
Step 7: 3-Ketopimeloyl-[acp] methyl ester => 3-Hydroxypimeloyl-[acp] methyl ester. 3-Ketopimeloyl-[acp] methyl ester + NADPH + H+ <=> 3-Hydroxypimeloyl-[acp] methyl ester + NADP+ (R10120, EC 1.1.1.100). Catalysed by 3-oxoacyl-[acyl-carrier protein] reductase: fabG, AL552_04960, AL552_12800, AL552_15425.
Step 8: 3-Hydroxypimeloyl-[acp] methyl ester => Enoylpimeloyl-[acp] methyl ester. 3-Hydroxypimeloyl-[acp] methyl ester <=> Enoylpimeloyl-[acp] methyl ester + H2O (R10121, EC 4.2.1.59). Catalysed by 3-hydroxyacyl-[acyl-carrier-protein] dehydratase: fabZ.
Step 9: Enoylpimeloyl-[acp] methyl ester => Pimeloyl-[acyl-carrier protein] methyl ester. Reaction R10122. No gene is listed for this step.
Step 10: Pimeloyl-[acyl-carrier protein] methyl ester => Pimeloyl-[acyl-carrier protein]. Pimeloyl-[acyl-carrier protein] methyl ester + H2O <=> Pimeloyl-[acyl-carrier protein] + Methanol (R09725, EC 3.1.1.85). Catalysed by pimeloyl-[acyl-carrier protein] methyl ester esterase: bioH (AL552_09015).

Siroheme biosynthesis, glutamyl-tRNA => siroheme (module M00846, partly present)
Step 1: L-Glutamyl-tRNA(Glu) => (S)-4-Amino-5-oxopentanoate. Reaction R04109 (AL552_12110), as in step 2 of module M00121.
Step 2: (S)-4-Amino-5-oxopentanoate => 5-Aminolevulinate. Reaction R02272 (hemL), as in step 3 of module M00121.
Step 3: 5-Aminolevulinate => Porphobilinogen. Reaction R00036 (AL552_25170), as in step 4 of module M00121.
Step 4: Porphobilinogen => Hydroxymethylbilane. Reaction R00084 (AL552_23985), as in step 5 of module M00121.
Step 5: Hydroxymethylbilane => Uroporphyrinogen III. Reaction R03165 (AL552_23990), as in step 6 of module M00121.
Step 6: Uroporphyrinogen III => Precorrin 2. 2 S-Adenosyl-L-methionine + Uroporphyrinogen III <=> 2 S-Adenosyl-L-homocysteine + Precorrin 2 (R03194, EC 2.1.1.107). Catalysed by uroporphyrin-III C-methyltransferase: cobA (AL552_07545); uroporphyrin-III C-methyltransferase: AL552_23995.
Step 7: Precorrin 2 => Sirohydrochlorin. Precorrin 2 + NAD+ <=> Sirohydrochlorin + NADH + H+ (R03947, EC 1.3.1.76). Catalysed by precorrin-2 dehydrogenase: AL552_15760.
Step 8: Sirohydrochlorin => Siroheme. Reaction R02864. No gene is listed for this step.

Pantothenate biosynthesis, valine/L-aspartate => pantothenate (module M00119, partly present)
Step 1: L-Valine <=> 3-Methyl-2-oxobutanoic acid. L-Valine + 2-Oxoglutarate <=> 3-Methyl-2-oxobutanoic acid + L-Glutamate (R01214, EC 2.6.1.42). Catalysed by branched-chain amino acid aminotransferase: AL552_24620.
Step 2: 3-Methyl-2-oxobutanoic acid => 2-Dehydropantoate. 5,10-Methylenetetrahydrofolate + 3-Methyl-2-oxobutanoic acid + H2O <=> Tetrahydrofolate + 2-Dehydropantoate (R01226, EC 2.1.2.11). Catalysed by 3-methyl-2-oxobutanoate hydroxymethyltransferase: panB (AL552_21175).
Step 3: 2-Dehydropantoate => (R)-Pantoate. (R)-Pantoate + NADP+ <=> 2-Dehydropantoate + NADPH + H+ (R02472, EC 1.1.1.169). Catalysed by 2-dehydropantoate 2-reductase: AL552_20440.
Step 4: New starting compound: L-Aspartate => beta-Alanine. Reaction R00489. No gene is listed for this step.
Step 5: (R)-Pantoate + beta-Alanine => Pantothenate. ATP + (R)-Pantoate + beta-Alanine <=> AMP + Diphosphate + Pantothenate (R02473, EC 6.3.2.1). Catalysed by pantoate--beta-alanine ligase: AL552_21180.

Further reactions
Coproporphyrin III => Fe-coproporphyrin III. Fe-coproporphyrin III + 2 H+ <=> Coproporphyrin III + Fe2+ (R11329, EC 4.99.1.9). Catalysed by protoporphyrin/coproporphyrin ferrochelatase: AL552_12505.
D-Fructose 6-phosphate => D-Mannose 6-phosphate. D-Mannose 6-phosphate <=> D-Fructose 6-phosphate (R00772, EC 5.3.1.8). Catalysed by mannose-6-phosphate isomerase: manA (AL552_01465), manA (AL552_07465).
D-Glucose 1-phosphate => UDP-glucose. UTP + D-Glucose 1-phosphate <=> Diphosphate + UDP-glucose (R00289, EC 2.7.7.9). Catalysed by UTP--glucose-1-phosphate uridylyltransferase: galU (AL552_09605), galU (AL552_22355).
UDP-glucose => UDP-glucuronate. UDP-glucose + H2O + 2 NAD+ <=> UDP-glucuronate + 2 NADH + 2 H+ (R00286, EC 1.1.1.22). Catalysed by UDPglucose 6-dehydrogenase: AL552_09600.
D-4'-Phosphopantothenate => (R)-4'-Phosphopantothenoyl-L-cysteine. CTP + D-4'-Phosphopantothenate + L-Cysteine <=> CMP + Diphosphate + (R)-4'-Phosphopantothenoyl-L-cysteine (R04231, EC 6.3.2.5). Catalysed by phosphopantothenoylcysteine decarboxylase / phosphopantothenate---cysteine ligase: coaBC (AL552_09265).
(R)-4'-Phosphopantothenoyl-L-cysteine => Pantetheine 4'-phosphate. (R)-4'-Phosphopantothenoyl-L-cysteine <=> Pantetheine 4'-phosphate + CO2 (R03269, EC 4.1.1.36). Catalysed by phosphopantothenoylcysteine decarboxylase / phosphopantothenate---cysteine ligase: coaBC.
Pantetheine 4'-phosphate => Dephospho-CoA. ATP + Pantetheine 4'-phosphate <=> Diphosphate + Dephospho-CoA (R03035, EC 2.7.7.3). Catalysed by pantetheine-phosphate adenylyltransferase: AL552_09310.
Thiamin monophosphate => Thiamine. Thiamin monophosphate + H2O <=> Thiamine + Orthophosphate (R02135, EC 3.1.3.1). Catalysed by alkaline phosphatase: AL552_19395.
Dephospho-CoA => CoA. ATP + Dephospho-CoA <=> ADP + CoA (R00130, EC 2.7.1.24). Catalysed by dephospho-CoA kinase: AL552_21275.
3-Aminopropanal => beta-Alanine. 3-Aminopropanal + NAD+ + H2O <=> beta-Alanine + NADH + H+ (R00904, EC 1.2.1.3). Catalysed by aldehyde dehydrogenase (NAD+): AL552_01520.
8-Amino-7-(carboxyamino)nonanoate => Dethiobiotin. 8-Amino-7-(carboxyamino)nonanoate + ATP <=> Dethiobiotin + ADP + Orthophosphate (R12934, EC 6.3.3.3). Catalysed by dethiobiotin synthetase: bioD.
Chorismate => 4-Amino-4-deoxychorismate. Chorismate + L-Glutamine <=> 4-Amino-4-deoxychorismate + L-Glutamate (R01716, EC 2.6.1.85). Catalysed by para-aminobenzoate synthetase component II: AL552_22835; para-aminobenzoate synthetase component I: pabB (AL552_18085).
4-Amino-4-deoxychorismate => 4-Aminobenzoate. 4-Amino-4-deoxychorismate <=> 4-Aminobenzoate + Pyruvate (R05553, EC 4.1.3.38). Catalysed by 4-amino-4-deoxychorismate lyase: AL552_18880.
Phylloquinone => Phylloquinol. Phylloquinone + NADH + H+ <=> Phylloquinol + NAD+ (R03816, EC 1.6.5.2). Catalysed by NAD(P)H dehydrogenase (quinone): AL552_03260, AL552_19975.
Heme => Heme O. Heme + H2O + trans,trans-Farnesyl diphosphate <=> Heme O + Diphosphate (R07411, EC 2.5.1.141). Catalysed by heme o synthase: AL552_00035, AL552_00690.
Heme O => Heme A. Heme O + H2O + 2 Acceptor <=> Heme A + 2 Reduced acceptor (R07412, EC 1.17.99.9). Catalysed by heme a synthase: AL552_00695.
GTP => 7,8-Dihydroneopterin 3'-triphosphate. GTP + H2O <=> 7,8-Dihydroneopterin 3'-triphosphate + Formate (R00424, EC 3.5.4.16). Catalysed by GTP cyclohydrolase IA: AL552_05585.
7,8-Dihydroneopterin 3'-triphosphate => 6-Pyruvoyltetrahydropterin. 7,8-Dihydroneopterin 3'-triphosphate <=> 6-Pyruvoyltetrahydropterin + Triphosphate (R04286, EC 4.2.3.12). Catalysed by 6-pyruvoyltetrahydropterin/6-carboxytetrahydropterin synthase: queD (AL552_18125).
4-Methyl-5-(2-phosphooxyethyl)thiazole + 4-Amino-5-hydroxymethyl-2-methylpyrimidine diphosphate => Thiamin monophosphate. 4-Amino-5-hydroxymethyl-2-methylpyrimidine diphosphate + 4-Methyl-5-(2-phosphooxyethyl)thiazole <=> Diphosphate + Thiamin monophosphate (R03223, EC 2.5.1.3). Catalysed by thiamine-phosphate pyrophosphorylase: thiE.
Menaquinone => Menaquinol. Menaquinone + H+ + NADH <=> Menaquinol + NAD+ (R02964, EC 1.6.5.2). Catalysed by NAD(P)H dehydrogenase (quinone): AL552_03260, AL552_19975.
NAD+ => NADP+. ATP + NAD+ <=> ADP + NADP+ (R00104, EC 2.7.1.23). Catalysed by NAD+ kinase: AL552_11560.
Dihydrofolate <=> Folate. Dihydrofolate + NAD+ <=> Folate + NADH + H+ (R02235, EC 1.5.1.3). Catalysed by dihydrofolate reductase: AL552_10080.
Folate => Tetrahydrofolate. Tetrahydrofolate + 2 NAD+ <=> Folate + 2 NADH + 2 H+ (R00937, EC 1.5.1.3). Catalysed by dihydrofolate reductase: AL552_10080.
Tetrahydrofolate <=> THF-L-glutamate. ATP + Tetrahydrofolate + L-Glutamate <=> ADP + Orthophosphate + THF-L-glutamate (R00942, EC 6.3.2.17). Catalysed by dihydrofolate synthase / folylpolyglutamate synthase: AL552_19515.
Folate => Tetrahydrofolate. Tetrahydrofolate + 2 NADP+ <=> Folate + 2 NADPH + 2 H+ (R00940, EC 1.5.1.3). Catalysed by dihydrofolate reductase: AL552_10080.
Dihydrofolate <=> Folate. Dihydrofolate + NADP+ <=> Folate + NADPH + H+ (R02236, EC 1.5.1.3). Catalysed by dihydrofolate reductase: AL552_10080.
UDP-glucuronate <=> UDP-D-galacturonate (R01385, EC 5.1.3.6). Catalysed by UDP-glucuronate 4-epimerase: AL552_09585.
Thiamine => 5-(2-Hydroxyethyl)-4-methylthiazole + 4-Amino-5-hydroxymethyl-2-methylpyrimidine. Thiamine + H2O <=> 4-Amino-5-hydroxymethyl-2-methylpyrimidine + 5-(2-Hydroxyethyl)-4-methylthiazole + H+ (R02133, EC 3.5.99.2). Catalysed by thiaminase (transcriptional activator TenA): tenA (AL552_02640).
4-Amino-5-hydroxymethyl-2-methylpyrimidine => 4-Amino-2-methyl-5-(phosphooxymethyl)pyrimidine. ATP + 4-Amino-5-hydroxymethyl-2-methylpyrimidine <=> ADP + 4-Amino-2-methyl-5-(phosphooxymethyl)pyrimidine (R03471, EC 2.7.1.49). Catalysed by hydroxymethylpyrimidine/phosphomethylpyrimidine kinase: thiD.
5-(2-Hydroxyethyl)-4-methylthiazole => 4-Methyl-5-(2-phosphooxyethyl)thiazole. ATP + 5-(2-Hydroxyethyl)-4-methylthiazole <=> ADP + 4-Methyl-5-(2-phosphooxyethyl)thiazole (R04448, EC 2.7.1.50). Catalysed by hydroxyethylthiazole kinase: AL552_02645.
Enzyme N6-(dihydrolipoyl)lysine <=> Enzyme N6-(lipoyl)lysine. Enzyme N6-(dihydrolipoyl)lysine + NAD+ <=> Enzyme N6-(lipoyl)lysine + NADH + H+ (R07618, EC 1.8.1.4). Catalysed by dihydrolipoyl dehydrogenase: lpdA (AL552_21225), AL552_22615.
Pyridoxal <=> Pyridoxal phosphate. ATP + Pyridoxal <=> ADP + Pyridoxal phosphate (R00174, EC 2.7.1.35). Catalysed by pyridoxine kinase: AL552_03755.
L-Methionine => S-Adenosyl-L-methionine. Orthophosphate + Diphosphate + S-Adenosyl-L-methionine <=> ATP + L-Methionine + H2O (R00177, EC 2.5.1.6). Catalysed by S-adenosylmethionine synthetase: metK (AL552_21735).
Nicotinamide => Nicotinate. Nicotinamide + H2O <=> Nicotinate + Ammonia (R01268, EC 3.5.1.19). Catalysed by nicotinamidase/pyrazinamidase: AL552_01770.
Nicotinate => Nicotinate D-ribonucleotide. Nicotinate D-ribonucleotide + Diphosphate + ADP + Orthophosphate <=> Nicotinate + 5-Phospho-alpha-D-ribose 1-diphosphate + ATP + H2O + H+ (R01724, EC 6.3.4.21). Catalysed by nicotinate phosphoribosyltransferase: pncB (AL552_01760).
Cob(I)alamin => Cobamide coenzyme. ATP + Cob(I)alamin <=> Triphosphate + Cobamide coenzyme (R01492, EC 2.5.1.17). Catalysed by cob(I)alamin adenosyltransferase: cobO.
Pyridoxine <=> Pyridoxine phosphate. ATP + Pyridoxine <=> ADP + Pyridoxine phosphate (R01909, EC 2.7.1.35). Catalysed by pyridoxine kinase: AL552_03755.
3-(4-Hydroxyphenyl)pyruvate => Homogentisate. 3-(4-Hydroxyphenyl)pyruvate + Oxygen <=> Homogentisate + CO2 (R02521, EC 1.13.11.27). Catalysed by 4-hydroxyphenylpyruvate dioxygenase: hppD (AL552_14940).
L-Cysteine => [Enzyme]-S-sulfanylcysteine. [Enzyme]-cysteine + L-Cysteine <=> [Enzyme]-S-sulfanylcysteine + L-Alanine (R07460, EC 2.8.1.7). Catalysed by cysteine desulfurase: AL552_11330.
7,8-Dihydrobiopterin => Tetrahydrobiopterin. Tetrahydrobiopterin + NADP+ <=> 7,8-Dihydrobiopterin + NADPH + H+ (R11765, EC 1.5.1.3). Catalysed by dihydrofolate reductase: AL552_10080.
THF-polyglutamate <=> THF-polyglutamate. ATP + THF-polyglutamate(n) + L-Glutamate <=> ADP + Orthophosphate + THF-polyglutamate(n+1) (R04241, EC 6.3.2.17). Catalysed by dihydrofolate synthase / folylpolyglutamate synthase: AL552_19515.

Other genes on the map
AL552_20865: SCP2 domain-containing protein [K24843]

Modules complete in this genome
Riboflavin biosynthesis, plants and bacteria, GTP => riboflavin/FMN/FAD (M00125)
Tetrahydrofolate biosynthesis, GTP => THF (M00126)
Thiamine biosynthesis, prokaryotes, AIR (+ DXP/tyrosine) => TMP/TPP (M00127)
Adenine ribonucleotide biosynthesis, IMP => ADP,ATP (M00049)
De novo pyrimidine biosynthesis, glutamine (+ PRPP) => UMP (M00051)
Pyrimidine ribonucleotide biosynthesis, UMP => UDP/UTP,CDP/CTP (M00052)
C1-unit interconversion, prokaryotes (M00140)
NAD biosynthesis, aspartate => quinolinate => NAD (M00115)
Menaquinone biosynthesis, chorismate (+ polyprenyl-PP) => menaquinol (M00116)
Ubiquinone biosynthesis, prokaryotes, chorismate (+ polyprenyl-PP) => ubiquinol (M00117)
Glutathione biosynthesis, glutamate => glutathione (M00118)
Heme biosynthesis, plants and bacteria, glutamate => heme (M00121)
Biotin biosynthesis, pimeloyl-ACP/CoA => biotin (M00123)
Pyridoxal phosphate biosynthesis, erythrose-4P => pyridoxal-P (M00124)
Lipoic acid biosynthesis, plants and bacteria, octanoyl-ACP => dihydrolipoyl-E2/H (M00881)
Molybdenum cofactor biosynthesis, GTP => molybdenum cofactor (M00880)
Ubiquinone biosynthesis, O2-independent, prokaryotes, chorismate (+ polyprenyl-PP) => ubiquinol (M00989)
